Inorganic Ion Transport and Metabolism in an organism or community that the file does not name
Subsystem of P1_A3 (Mvgnu/glyclact), a genome-scale metabolic model of an organism or community that the file does not name. It holds 59 reactions and 37 genes.
The model file names no subsystems; reactions are grouped by the subsystem or pathway that their identifiers have in BiGG, VMH, KEGG or MetaCyc, so a group may be only a fragment of its pathway.

- Arsenate + 2 Reduced glutathione + 2 H+ => Arsenite + Oxidized glutathione + H2O in the cytosol. Arsenate reductase (EC 1.20.4.1), encoded by LPDLLENK_02394 or LPDLLENK_03254.
- Calcium [cytosol] + H+ [periplasm] => Calcium [periplasm] + H+ [cytosol]. Calcium (Ca+2) transport out via proton antiport (periplasm), no gene assigned.
- 2 Chloride [cytosol] + H+ [periplasm] => 2 Chloride [periplasm] + H+ [cytosol]. Chloride transport out via proton antiport (2:1) (periplasm), no gene assigned.
- 4 Cu+ + 4 H+ + O2 => 4 Copper + 2 H2O in the periplasm. Cuprous Oxidase (Cu+1) (EC 1.16.3), encoded by LPDLLENK_02671.
- Enterochelin [periplasm] + H2O [cytosol] => 2-3-dihydroxybenzoylserine trimer [periplasm]. Enterobactin hydrolase, encoded by LPDLLENK_02271.
- Reduced FMN + Isethionic acid + O2 => FMN C17H19N4O9P + Glycolaldehyde + H2O + H+ + Sulfite in the cytosol. FMNH2-dependent monooxygenase (EC 1.14.14.5), encoded by LPDLLENK_00468 or LPDLLENK_02233 or LPDLLENK_02234.
- Reduced FMN + Methanesulfonate + O2 => Formaldehyde + FMN C17H19N4O9P + H2O + H+ + Sulfite in the cytosol. FMNH2-dependent monooxygenase (methanesulfonate) (EC 1.14.14.34, 1.14.14.5), encoded by LPDLLENK_02234.
- Ethanesulfonate + Reduced FMN + O2 => Acetaldehyde + FMN C17H19N4O9P + H2O + H+ + Sulfite in the cytosol. FMNH2-dependent monooxygenase (ethanesulfonate), encoded by LPDLLENK_02234.
- Butanesulfonate + Reduced FMN + O2 => Butanal + FMN C17H19N4O9P + H2O + H+ + Sulfite in the cytosol. FMNH2-dependent monooxygenase (butanesulfonate) (EC 1.14.14.5), encoded by LPDLLENK_02234.
- Reduced FMN + O2 + Sulfoacetate => FMN C17H19N4O9P + Glyoxylate + H2O + H+ + Sulfite in the cytosol. FMNH2-dependent monooxygenase (sulfoacetate), encoded by LPDLLENK_02234.
- 2 Fe(III)dicitrate + NADPH => 4 Citrate + 2 Fe2+ + H+ + NADP+ in the cytosol. Ferric-dicitrate reductase via nadph, no gene assigned.
- Fe2+ [cytosol] + H+ [periplasm] => Fe2+ [periplasm] + H+ [cytosol]. Iron (Fe+2) transport out via proton antiport (periplasm), encoded by LPDLLENK_01313.
- ATP [cytosol] + Fe2+ [periplasm] + H2O [cytosol] => ADP [cytosol] + Fe2+ [cytosol] + H+ [cytosol] + Phosphate [cytosol]. Iron (II) transport via ABC system (periplasm), encoded by LPDLLENK_01446 or LPDLLENK_03229.
- 4 Fe2+ + 4 H+ + O2 => 4 Iron (Fe3+) + 2 H2O in the cytosol. Ferroxidase (EC 1.16.3.1), encoded by LPDLLENK_01628.
- 4 Fe2+ + 4 H+ + O2 => 4 Iron (Fe3+) + 2 H2O in the periplasm. Ferroxidase (EC 1.16.3.1), encoded by LPDLLENK_02671.
- ATP [cytosol] + Iron (Fe3+) [periplasm] + H2O [cytosol] => ADP [cytosol] + Iron (Fe3+) [cytosol] + H+ [cytosol] + Phosphate [cytosol]. Iron (III) transport via ABC system (periplasm to cytoplasm) (EC 3.6.3.30), encoded by LPDLLENK_01772 or LPDLLENK_03718 or (LPDLLENK_01772 and LPDLLENK_01773).
- ATP [cytosol] + Fe(III)dicitrate [periplasm] + H2O [cytosol] => ADP [cytosol] + 2 Citrate [cytosol] + Iron (Fe3+) [cytosol] + H+ [cytosol] + Phosphate [cytosol]. Iron transport from ferric-dicitrate via ABC system (periplasm), encoded by LPDLLENK_01973 or (LPDLLENK_01972 and LPDLLENK_01973 and LPDLLENK_01974).
- ATP [cytosol] + Fe-enterobactin [periplasm] + H2O [cytosol] => ADP [cytosol] + Fe-enterobactin [cytosol] + H+ [cytosol] + Phosphate [cytosol]. Fe-enterobactin transport via ABC system (periplasm) (EC 3.6.3.34), no gene assigned.
- 2 Fe-enterobactin + NADPH => 2 Enterochelin + 2 Fe2+ + H+ + NADP+ in the cytosol. Fe-enterobactin reduction via nadph, no gene assigned.
- H+ [periplasm] + Mercury charged 2 [cytosol] => H+ [cytosol] + Mercury charged 2 [periplasm]. Mercury (Hg+2) transport out via proton antiport (periplasm), encoded by LPDLLENK_01313.
- ATP [cytosol] + H2O [cytosol] + Molybdate [periplasm] => ADP [cytosol] + H+ [cytosol] + Molybdate [cytosol] + Phosphate [cytosol]. Molybdate transport via ABC system (periplasm) (EC 3.6.3.29), encoded by LPDLLENK_01788 or LPDLLENK_02322 or LPDLLENK_02656 or (LPDLLENK_02322 and LPDLLENK_02656) or (LPDLLENK_02322 and LPDLLENK_02323 and LPDLLENK_02324 and LPDLLENK_02325).
- H+ [periplasm] + Sodium [cytosol] => H+ [cytosol] + Sodium [periplasm]. Sodium transport out via proton antiport (cytoplasm to periplasm), encoded by LPDLLENK_01941.
- Ammonium [periplasm] <=> Ammonium [cytosol]. Ammonia reversible transport (periplasm), spontaneous (no gene).
- L-Arginine + NADPH + O2 => H2O + NADP+ + N-(omega)-Hydroxyarginine in the cytosol. Nitric Oxide Synthase (intermediate forming), encoded by LPDLLENK_03606.
- NADPH + 2 N-(omega)-Hydroxyarginine + O2 <=> 2 L-Citrulline + 3 H+ + NADP+ + 2 Nitric oxide in the cytosol. N-omega-Hydroxyarginine NADPH oxygen oxidoreductase, encoded by LPDLLENK_03606.
- O2 [periplasm] <=> O2 [cytosol]. O2 transport via diffusion (periplasm), spontaneous (no gene).
- H2O + Salmochelin-S4-Fe-III => Salmochelin-S2-Fe-III in the periplasm. Salmochelin s4 fe3 hydrolase, encoded by LPDLLENK_02271.
- ATP [cytosol] + H2O [cytosol] + Salmochelin-S2-Fe-III [periplasm] => ADP [cytosol] + H+ [cytosol] + Phosphate [cytosol] + Salmochelin-S2-Fe-III [cytosol]. Salmochelin s2 Fe III transport via ABC system periplasm, no gene assigned.
- Reduced FMN + 2 Salmochelin-S2-Fe-III => 2 Fe2+ + FMN C17H19N4O9P + 4 H+ + 2 Salmochelin-S2 in the cytosol. Salmochelin s2 Fe III reduction and offloading, no gene assigned.
- H2O + Salmochelin-S2 => Salmochelin-S1 + Salmochelin-SX in the cytosol. Salmochelin s2 hydrolase, no gene assigned.
- H2O + Salmochelin-S1 => 2,3-dihydroxybenzoylserine + Salmochelin-SX + H+ in the cytosol. Salmochelin s1 hydrolase, no gene assigned.
- ATP [cytosol] + H2O [cytosol] + Selenate [periplasm] => ADP [cytosol] + H+ [cytosol] + Phosphate [cytosol] + Selenate [cytosol]. Selenatenate transport via ABC system (periplasm), encoded by LPDLLENK_01788 or LPDLLENK_02656 or (LPDLLENK_02322 and LPDLLENK_02656) or (LPDLLENK_02322 and LPDLLENK_02323 and LPDLLENK_03001) or (LPDLLENK_02322 and LPDLLENK_02323 and LPDLLENK_02324 and LPDLLENK_03001).
- Menaquinol 8 + Selenate => H2O + Menaquinone 8 + Selenite in the cytosol. Selenate reductase, no gene assigned.
- 2 H+ [periplasm] + Selenate [periplasm] => 2 H+ [cytosol] + Selenate [cytosol]. Selenate transport via proton symport (periplasm), encoded by LPDLLENK_02656.
- ATP [cytosol] + H2O [cytosol] + Selenite [periplasm] => ADP [cytosol] + H+ [cytosol] + Phosphate [cytosol] + Selenite [cytosol]. Selenite ABC transporter (periplasm), encoded by LPDLLENK_02656 or (LPDLLENK_02322 and LPDLLENK_02656).
- H+ [periplasm] + Selenite [periplasm] => H+ [cytosol] + Selenite [cytosol]. Selenite transport via proton symport (periplasm), encoded by LPDLLENK_02656.
- ATP [cytosol] + H2O [cytosol] + Sulfate [periplasm] => ADP [cytosol] + H+ [cytosol] + Phosphate [cytosol] + Sulfate [cytosol]. Sulfate transport via ABC system (periplasm) (EC 3.6.3.25), encoded by LPDLLENK_01788 or LPDLLENK_02322 or LPDLLENK_02656 or LPDLLENK_03719 or (LPDLLENK_02322 and LPDLLENK_02656) or (LPDLLENK_02323 and LPDLLENK_02324 and LPDLLENK_03001) or (LPDLLENK_02322 and LPDLLENK_02323 and LPDLLENK_02324 and LPDLLENK_02325) or (LPDLLENK_02322 and LPDLLENK_02323 and LPDLLENK_02324 and LPDLLENK_03001).
- ATP [cytosol] + H2O [cytosol] + Thiosulfate [periplasm] => ADP [cytosol] + H+ [cytosol] + Phosphate [cytosol] + Thiosulfate [cytosol]. Thiosulfate transport via ABC system (periplasm) (EC 3.6.3.25), encoded by LPDLLENK_01788 or LPDLLENK_02322 or LPDLLENK_02656 or (LPDLLENK_02322 and LPDLLENK_02656) or (LPDLLENK_02323 and LPDLLENK_02324 and LPDLLENK_03001) or (LPDLLENK_02322 and LPDLLENK_02323 and LPDLLENK_02324 and LPDLLENK_02325) or (LPDLLENK_02322 and LPDLLENK_02323 and LPDLLENK_02324 and LPDLLENK_03001).
- ATP [cytosol] + Cadmium [cytosol] + H2O [cytosol] => ADP [cytosol] + Cadmium [periplasm] + H+ [cytosol] + Phosphate [cytosol]. Cadmium (Cd+2) ABC transporter (periplasm) (EC 3.6.3.3, 3.6.3.46), encoded by LPDLLENK_02146.
- Cadmium [periplasm] => Cadmium [cytosol]. Cadmium (+2) transport in via permease (no H+), no gene assigned.
- Cadmium [cytosol] + H+ [periplasm] => Cadmium [periplasm] + H+ [cytosol]. Cadmium (Cd+2) transport out via proton antiport (periplasm), encoded by LPDLLENK_01313 or LPDLLENK_02293.
- ATP [cytosol] + Co2+ [cytosol] + H2O [cytosol] => ADP [cytosol] + Co2+ [periplasm] + H+ [cytosol] + Phosphate [cytosol]. Cobalt (Co+2) ABC transporter (periplasm), encoded by LPDLLENK_01788.
- ATP [cytosol] + Co2+ [periplasm] + H2O [cytosol] => ADP [cytosol] + Co2+ [cytosol] + H+ [cytosol] + Phosphate [cytosol]. Cobalt II transport via ABC system periplasm I, encoded by LPDLLENK_01788 or (LPDLLENK_00606 and LPDLLENK_02656).
- Co2+ [cytosol] + H+ [periplasm] => Co2+ [periplasm] + H+ [cytosol]. Cobalt (Co+2) transport out via proton antiport (periplasm), encoded by LPDLLENK_01313 or LPDLLENK_02293.
- ATP [cytosol] + H2O [cytosol] + Potassium [periplasm] => ADP [cytosol] + H+ [cytosol] + Potassium [cytosol] + Phosphate [cytosol]. Potassium ABC transporter (periplasm) (EC 3.6.3.10, 3.6.3.12), encoded by LPDLLENK_03201.
- H+ [periplasm] + Potassium [cytosol] => H+ [cytosol] + Potassium [periplasm]. Potassium transport out via proton antiport (periplasm), encoded by LPDLLENK_01941.
- 2 H+ [periplasm] + Magnesium [cytosol] => 2 H+ [cytosol] + Magnesium [periplasm]. Magnesium (Mg+2) transport in/out via proton antiport (periplasm), no gene assigned.
- ATP [cytosol] + H2O [cytosol] + Magnesium [periplasm] => ADP [cytosol] + H+ [cytosol] + Magnesium [cytosol] + Phosphate [cytosol]. Magnesium (Mg+2) ABC transporter (ubtake, periplasm) (EC 3.6.3.2), encoded by LPDLLENK_01380.
- H+ [periplasm] + Manganese [cytosol] => H+ [cytosol] + Manganese [periplasm]. Manganese (Mn+2) transport out via proton antiport (periplasm), encoded by LPDLLENK_01313 or LPDLLENK_02293.
- ATP [cytosol] + H2O [cytosol] + Manganese [periplasm] => ADP [cytosol] + H+ [cytosol] + Manganese [cytosol] + Phosphate [cytosol]. Manganese Mn2 transport via ABC system periplasm (EC 3.6.3.35), encoded by LPDLLENK_01788.
- ATP [cytosol] + H2O [cytosol] + Nickel [cytosol] => ADP [cytosol] + H+ [cytosol] + Nickel [periplasm] + Phosphate [cytosol]. Nickle (Ni+2) ABC transporter (periplasm) (EC 3.6.3.24), encoded by LPDLLENK_00186.
- ATP [cytosol] + H2O [cytosol] + Nickel [periplasm] => ADP [cytosol] + H+ [cytosol] + Nickel [cytosol] + Phosphate [cytosol]. Nickel transport via ABC system (uptake, periplasm) (EC 3.6.3.24), encoded by LPDLLENK_01788 or LPDLLENK_04896 or (LPDLLENK_00182 and LPDLLENK_00183 and LPDLLENK_00184) or (LPDLLENK_00183 and LPDLLENK_00184 and LPDLLENK_00186) or (LPDLLENK_00182 and LPDLLENK_00183 and LPDLLENK_00184 and LPDLLENK_00186).
- H+ [periplasm] + Nickel [cytosol] => H+ [cytosol] + Nickel [periplasm]. Nickle (Ni+2) transport out via proton antiport (periplasm), encoded by LPDLLENK_01313 or LPDLLENK_02293.
- ATP [cytosol] + H2O [cytosol] + Zinc [cytosol] => ADP [cytosol] + H+ [cytosol] + Phosphate [cytosol] + Zinc [periplasm]. Zinc (Zn+2) ABC transporter, efflux (periplasm) (EC 3.6.3.5), encoded by LPDLLENK_02146.
- ATP [cytosol] + H2O [cytosol] + Zinc [periplasm] => ADP [cytosol] + H+ [cytosol] + Phosphate [cytosol] + Zinc [cytosol]. Zinc (Zn+2) transport via ABC system (periplasm) (EC 3.6.3.5), encoded by LPDLLENK_01788 or LPDLLENK_04896.
- H+ [periplasm] + Zinc [cytosol] => H+ [cytosol] + Zinc [periplasm]. Zinc (Zn+2) transport out via proton antiport (periplasm), encoded by LPDLLENK_01313 or LPDLLENK_02293.
Boundary reactions, periplasm, leaves the system: 2-3-dihydroxybenzoylserine trimer.
Boundary reactions, extracellular space, both ways: Selenite; Selenate.

Genes: LPDLLENK_02394, LPDLLENK_03254, LPDLLENK_02146, LPDLLENK_01313, LPDLLENK_02293, LPDLLENK_01788, LPDLLENK_02671, LPDLLENK_00606, LPDLLENK_02656, LPDLLENK_02271, LPDLLENK_00468, LPDLLENK_02233, LPDLLENK_02234, LPDLLENK_01446, LPDLLENK_03229, LPDLLENK_01973, LPDLLENK_01972, LPDLLENK_01974, LPDLLENK_01772, LPDLLENK_03718, LPDLLENK_01773, LPDLLENK_01628, LPDLLENK_03201, LPDLLENK_01941, LPDLLENK_01380, LPDLLENK_02322, LPDLLENK_02323, LPDLLENK_02324, LPDLLENK_02325, LPDLLENK_00186, LPDLLENK_04896, LPDLLENK_00182, LPDLLENK_00183, LPDLLENK_00184, LPDLLENK_03606, LPDLLENK_03001, LPDLLENK_03719